PHAs Metabolism in an organism or community that the file does not name
Subsystem of SRR9275468.asm1 (Gibbons-Lab/2021_microbiome_course_data), a genome-scale metabolic model of an organism or community that the file does not name. It holds 94 reactions and 3 genes.
The model file names no subsystems; reactions are grouped by the subsystem or pathway that their identifiers have in BiGG, VMH, KEGG or MetaCyc, so a group may be only a fragment of its pathway.

1. 3 Hydroxyacyl ACPCoA Transacylase (3HAACOAT80)
   (R)-3-Hydroxyoctanoyl-[acyl-carrier protein] + CoA <-> Acyl carrier protein + (R)-Hydroxyoctanoyl-CoA  (cytosol)

2. 3 hydroxyacyl Coa dehydratase   3R  3 hydroxyoctanoyl CoA (RECOAH3)
   (R)-Hydroxyoctanoyl-CoA <-> H2O + Trans-Oct-2-enoyl-CoA  (cytosol)
   Genes: k79_241_65

3. R hydroxy acyl CoA thioesterase  C80 (RHACOAE80)
   (R)-Hydroxyoctanoyl-CoA + H2O -> 3 hydroxyoctanoic acid + CoA + H+  (cytosol)

4. R 3 Hydroxyacid Acyl CoA Synthetase  C80 (ACSPHAC80)
   3 hydroxyoctanoic acid + ATP + CoA -> (R)-Hydroxyoctanoyl-CoA + AMP + Diphosphate  (cytosol)
   Genes: k79_227_24

5. 3R  3 Hydroxyacyl CoANADP oxidoreductase (RHACOAR80), EC 1.1.1.36
   3-Oxooctanoyl-CoA + H+ + NADPH <-> (R)-Hydroxyoctanoyl-CoA + NADP+  (cytosol)
   Genes: k79_273_14

6. R 3 Hydroxyacid Acyl CoA Synthetase  C40 (ACSPHAC40)
   ATP + (R)-3-Hydroxybutanoate + CoA -> (R)-3-Hydroxybutyryl-CoA + AMP + Diphosphate  (cytosol)
   Genes: k79_227_24

7. 3R  3 Hydroxyacyl CoANADP oxidoreductase (RHACOAR100), EC 1.1.1.36
   3-Oxodecanoyl-CoA + H+ + NADPH <-> (R)-Hydroxydecanoyl-CoA + NADP+  (cytosol)
   Genes: k79_273_14

8. 3 hydroxyacyl Coa dehydratase   3R  3 hydroxydecanoyl CoA (RECOAH4)
   (R)-Hydroxydecanoyl-CoA <-> Trans-Dec-2-enoyl-CoA + H2O  (cytosol)
   Genes: k79_241_65

9. R hydroxy acyl CoA thioesterase  C100 (RHACOAE100)
   (R)-Hydroxydecanoyl-CoA + H2O -> 3 hydroxydecanoic acid + CoA + H+  (cytosol)

10. R 3 Hydroxyacid Acyl CoA Synthetase  C100 (ACSPHAC100)
   3 hydroxydecanoic acid + ATP + CoA -> (R)-Hydroxydecanoyl-CoA + AMP + Diphosphate  (cytosol)
   Genes: k79_227_24

11. R  Hydroxyacyl CoANADP oxidoreductase (RHACOAR120)
   3-Oxododecanoyl-CoA + H+ + NADPH <-> (R)-3-Hydroxydodecanoyl-CoA + NADP+  (cytosol)
   Genes: k79_273_14

12. 3 hydroxyacyl Coa dehydratase   3R  3 hydroxydodecanoyl CoA (RECOAH5)
   (R)-3-Hydroxydodecanoyl-CoA <-> Trans-Dodec-2-enoyl-CoA + H2O  (cytosol)
   Genes: k79_241_65

13. R hydroxy acyl CoA thioesterase  C120 (RHACOAE120)
   (R)-3-Hydroxydodecanoyl-CoA + H2O -> 3 Hydroxydodecanoic acid + CoA + H+  (cytosol)

14. R 3 Hydroxyacid Acyl CoA Synthetase  C120 (ACSPHAC120)
   3 Hydroxydodecanoic acid + ATP + CoA -> (R)-3-Hydroxydodecanoyl-CoA + AMP + Diphosphate  (cytosol)
   Genes: k79_227_24

15. R  Hydroxyacyl CoANADP oxidoreductase (RHACOAR121d5)
   3 oxo 5Z dodedecenyl CoA + H+ + NADPH <-> (R)-Hydroxydodecanoyl-5-en-CoA + NADP+  (cytosol)
   Genes: k79_273_14

16. 3 hydroxyacyl Coa dehydratase   3R  3 hydroxy  5Z  dodedecenyl CoA (RECOAH22)
   (R)-Hydroxydodecanoyl-5-en-CoA <-> Trans cis dodedeca 2 5 dienoyl CoA + H2O  (cytosol)
   Genes: k79_241_65

17. R hydroxy acyl CoA thioesterase  C121 (RHACOAE121)
   (R)-Hydroxydodecanoyl-5-en-CoA + H2O -> 3 Hydroxydodecanoic 5 en acid + CoA + H+  (cytosol)

18. R 3 Hydroxyacid Acyl CoA Synthetase  C121 (ACSPHAC121)
   3 Hydroxydodecanoic 5 en acid + ATP + CoA -> (R)-Hydroxydodecanoyl-5-en-CoA + AMP + Diphosphate  (cytosol)
   Genes: k79_227_24

19. R  Hydroxyacyl CoANADP oxidoreductase (RHACOAR121d6)
   3 oxo 6Z dodedecenyl CoA + H+ + NADPH <-> 3 hydroxy 6Z dodedecenyl CoA + NADP+  (cytosol)
   Genes: k79_273_14

20. 3 hydroxyacyl Coa dehydratase   R  3 hydroxy  6Z  dodedecenyl CoA (RECOAH25)
   3 hydroxy 6Z dodedecenyl CoA <-> Trans cis dodedec 2 6 dienoyl CoA + H2O  (cytosol)
   Genes: k79_241_65

21. R hydroxy acyl CoA thioesterase  C121d6 (RHACOAE121d6)
   3 hydroxy 6Z dodedecenyl CoA + H2O -> 3 Hydroxydodecanoic 6 en acid + CoA + H+  (cytosol)

22. R 3 Hydroxyacid Acyl CoA Synthetase  C121d6 (ACSPHAC121d6)
   3 Hydroxydodecanoic 6 en acid + ATP + CoA -> 3 hydroxy 6Z dodedecenyl CoA + AMP + Diphosphate  (cytosol)
   Genes: k79_227_24

23. 3R  3 Hydroxyacyl CoANADP oxidoreductase (RHACOAR140), EC 1.1.1.36
   3-Oxotetradecanoyl-CoA + H+ + NADPH <-> (R)-3-hydroxytetradecanoyl-coa + NADP+  (cytosol)
   Genes: k79_273_14

24. 3 hydroxyacyl Coa dehydratase   3R  3 hydroxytetradecanoyl CoA (RECOAH6)
   (R)-3-hydroxytetradecanoyl-coa <-> H2O + Trans-Tetradec-2-enoyl-CoA  (cytosol)
   Genes: k79_241_65

25. R hydroxy acyl CoA thioesterase  C140 (RHACOAE140)
   (R)-3-hydroxytetradecanoyl-coa + H2O -> 3 Hydroxytetradecanoic acid + CoA + H+  (cytosol)

26. R 3 Hydroxyacid Acyl CoA Synthetase  C140 (ACSPHAC140)
   3 Hydroxytetradecanoic acid + ATP + CoA -> (R)-3-hydroxytetradecanoyl-coa + AMP + Diphosphate  (cytosol)
   Genes: k79_227_24

27. R  Hydroxyacyl CoANADP oxidoreductase (RHACOAR141d5)
   3 oxo 5Z tetradecenyl CoA + H+ + NADPH <-> 3 hydroxy 5Z tetradecenyl CoA + NADP+  (cytosol)
   Genes: k79_273_14

28. 3 hydroxyacyl Coa dehydratase   3R  3 hydroxy  5Z  tetradecenyl CoA (RECOAH23)
   3 hydroxy 5Z tetradecenyl CoA <-> H2O + Trans cis tetradeca 2 5 dienoyl CoA  (cytosol)
   Genes: k79_241_65

29. R hydroxy acyl CoA thioesterase  C141 (RHACOAE141d5)
   3 hydroxy 5Z tetradecenyl CoA + H2O -> 3 hydroxy 5Z tetradecenic acid + CoA + H+  (cytosol)

30. R 3 Hydroxyacid Acyl CoA Synthetase  C141 (ACSPHAC141d5)
   3 hydroxy 5Z tetradecenic acid + ATP + CoA -> 3 hydroxy 5Z tetradecenyl CoA + AMP + Diphosphate  (cytosol)
   Genes: k79_227_24

31. R  Hydroxyacyl CoANADP oxidoreductase (RHACOAR141d7)
   3 oxo 7Z tetradecenyl CoA + H+ + NADPH <-> (R)-3-hydroxy-cis-myristol-7-eoyl-CoA + NADP+  (cytosol)
   Genes: k79_273_14

32. 3 hydroxyacyl Coa dehydratase   3R  3 hydroxy  7Z  tetradecenyl CoA (RECOAH21)
   (R)-3-hydroxy-cis-myristol-7-eoyl-CoA <-> H2O + Trans cis tetradeca 2 7 dienoyl CoA  (cytosol)
   Genes: k79_241_65

33. R hydroxy acyl CoA thioesterase  C141 (RHACOAE141)
   (R)-3-hydroxy-cis-myristol-7-eoyl-CoA + H2O -> 3 hydroxy cis myristol 7 en + CoA + H+  (cytosol)

34. R 3 Hydroxyacid Acyl CoA Synthetase  C141 (ACSPHAC141)
   3 hydroxy cis myristol 7 en + ATP + CoA -> (R)-3-hydroxy-cis-myristol-7-eoyl-CoA + AMP + Diphosphate  (cytosol)
   Genes: k79_227_24

35. R  Hydroxyacyl CoANADP oxidoreductase (RHACOAR142)
   3 oxo 5Z 8Z tetradec dienyl CoA + H+ + NADPH <-> 3 hydroxy 5Z 8Z tetradecedienyl CoA + NADP+  (cytosol)
   Genes: k79_273_14

36. 3 hydroxyacyl Coa dehydratase   3R  3 hydroxy 5Z 8Z  tetradecedienyl CoA (RECOAH24)
   3 hydroxy 5Z 8Z tetradecedienyl CoA <-> H2O + Trans cis cis tetradec 2 5 8 trienoyl CoA  (cytosol)
   Genes: k79_241_65

37. R hydroxy acyl CoA thioesterase  C142 (RHACOAE142)
   3 hydroxy 5Z 8Z tetradecedienyl CoA + H2O -> 3 hydroxy 5Z 8Z tetradecedienic acid + CoA + H+  (cytosol)

38. R 3 Hydroxyacid Acyl CoA Synthetase  C142 (ACSPHAC142)
   3 hydroxy 5Z 8Z tetradecedienic acid + ATP + CoA -> 3 hydroxy 5Z 8Z tetradecedienyl CoA + AMP + Diphosphate  (cytosol)
   Genes: k79_227_24

39. 3R  3 Hydroxyacyl CoANADP oxidoreductase (RHACOAR60), EC 1.1.1.36
   3-Oxohexanoyl-CoA + H+ + NADPH <-> (R)-Hydroxyhexanoyl-CoA + NADP+  (cytosol)
   Genes: k79_273_14

40. 3 hydroxyacyl Coa dehydratase   3R  3 hydroxyhexanoyl CoA (RECOAH2)
   (R)-Hydroxyhexanoyl-CoA <-> H2O + Trans-Hex-2-enoyl-CoA  (cytosol)
   Genes: k79_241_65

41. R hydroxy acyl CoA thioesterase  C60 (RHACOAE60)
   (R)-Hydroxyhexanoyl-CoA + H2O -> 3 hydroxyhexanoic acid + CoA + H+  (cytosol)

42. R 3 Hydroxyacid Acyl CoA Synthetase  C60 (ACSPHAC60)
   3 hydroxyhexanoic acid + ATP + CoA -> (R)-Hydroxyhexanoyl-CoA + AMP + Diphosphate  (cytosol)
   Genes: k79_227_24

43. 3R  3 Hydroxyacyl CoANADP oxidoreductase (RHACOAR70)
   3 oxoheptanoyl CoA + H+ + NADPH <-> 3 Hydroxyheptanoyl CoA + NADP+  (cytosol)
   Genes: k79_273_14

44. 3 hydroxyacyl Coa dehydratase   3R  3 hydroxyheptanoyl CoA (RECOAH9)
   3 Hydroxyheptanoyl CoA <-> H2O + Hep 2 enoyl CoA  (cytosol)
   Genes: k79_241_65

45. R hydroxy acyl CoA thioesterase  C70 (RHACOAE70)
   3 Hydroxyheptanoyl CoA + H2O -> 3 hydroxyheptanoic acid + CoA + H+  (cytosol)

46. R 3 Hydroxyacid Acyl CoA Synthetase  C70 (ACSPHAC70)
   3 hydroxyheptanoic acid + ATP + CoA -> 3 Hydroxyheptanoyl CoA + AMP + Diphosphate  (cytosol)
   Genes: k79_227_24

47. 3R  3 Hydroxyacyl CoANADP oxidoreductase (RHACOAR90)
   3 Oxononanoyl CoA + H+ + NADPH <-> 3 Hydroxynonanoyl CoA + NADP+  (cytosol)
   Genes: k79_273_14

48. 3 hydroxyacyl Coa dehydratase   3R  3 hydroxynonanoyl CoA (RECOAH10)
   3 Hydroxynonanoyl CoA <-> H2O + Nona 2 enoyl CoA  (cytosol)
   Genes: k79_241_65

49. R hydroxy acyl CoA thioesterase  C90 (RHACOAE90)
   3 Hydroxynonanoyl CoA + H2O -> 3 hydroxynonanoic acid + CoA + H+  (cytosol)

50. R 3 Hydroxyacid Acyl CoA Synthetase  C90 (ACSPHAC90)
   3 hydroxynonanoic acid + ATP + CoA -> 3 Hydroxynonanoyl CoA + AMP + Diphosphate  (cytosol)
   Genes: k79_227_24

51. R  Hydroxyacyl CoANADP oxidoreductase (RHACOARP100)
   3 Oxophenyldecanoyl CoA + H+ + NADPH <-> 3 Hydroxyphenyldecanoyl CoA + NADP+  (cytosol)
   Genes: k79_273_14

52. 3 hydroxyacyl Coa dehydratase   3R  3 hydroxyphenyldecanoyl CoA (RECOAH11)
   3 Hydroxyphenyldecanoyl CoA <-> H2O + Phenyl deca 2 enoyl CoA  (cytosol)
   Genes: k79_241_65

53. R hydroxy phenyl acyl CoA thioesterase  Phenyl C100 (RHACOAEP100)
   3 Hydroxyphenyldecanoyl CoA + H2O -> 3 Hydroxy 10 phenyldecanoic acid + CoA + H+  (cytosol)

54. R 3 Hydroxyacid Acyl CoA Synthetase  Phenyl C100 (ACSPHACP100)
   3 Hydroxy 10 phenyldecanoic acid + ATP + CoA -> 3 Hydroxyphenyldecanoyl CoA + AMP + Diphosphate  (cytosol)
   Genes: k79_227_24

55. R  Hydroxyacyl CoANADP oxidoreductase (RHACOARP40)
   3 Oxophenylbutanoyl CoA + H+ + NADPH <-> 3 Hydroxyphenylbutanoyl CoA + NADP+  (cytosol)
   Genes: k79_273_14

56. 3 hydroxyacyl Coa dehydratase   3R  3 hydroxyphenylbutanoyl CoA (RECOAH17)
   3 Hydroxyphenylbutanoyl CoA <-> H2O + 4 Phenyl but 2 enoyl CoA  (cytosol)
   Genes: k79_241_65

57. R hydroxy phenyl acyl CoA thioesterase  Phenyl C40 (RHACOAEP40)
   3 Hydroxyphenylbutanoyl CoA + H2O -> 3 Hydroxyphenylbutanoic acid + CoA + H+  (cytosol)

58. R 3 Hydroxyacid Acyl CoA Synthetase  Phenyl C40 (ACSPHACP40)
   3 Hydroxyphenylbutanoic acid + ATP + CoA -> 3 Hydroxyphenylbutanoyl CoA + AMP + Diphosphate  (cytosol)
   Genes: k79_227_24

59. R  Hydroxyacyl CoANADP oxidoreductase (RHACOARP50)
   3 Oxophenylpentanoyl CoA + H+ + NADPH <-> 3 Hydroxyphenylpentanoyl CoA + NADP+  (cytosol)
   Genes: k79_273_14

60. 3 hydroxyacyl Coa dehydratase   3R  3 hydroxyphenylpentanoyl CoA (RECOAH16)
   3 Hydroxyphenylpentanoyl CoA <-> H2O + Phenyl pent 2 enoyl CoA  (cytosol)
   Genes: k79_241_65

61. R hydroxy phenyl acyl CoA thioesterase  Phenyl C50 (RHACOAEP50)
   3 Hydroxyphenylpentanoyl CoA + H2O -> 3 Hydroxy 5 phenylpentanoic acic + CoA + H+  (cytosol)

62. R 3 Hydroxyacid Acyl CoA Synthetase  Phenyl C50 (ACSPHACP50)
   3 Hydroxy 5 phenylpentanoic acic + ATP + CoA -> 3 Hydroxyphenylpentanoyl CoA + AMP + Diphosphate  (cytosol)
   Genes: k79_227_24

63. R  Hydroxyacyl CoANADP oxidoreductase (RHACOARP60)
   3 Oxophenylhexanoyl CoA + H+ + NADPH <-> 3 Hydroxyphenylhexanoyl CoA + NADP+  (cytosol)
   Genes: k79_273_14

64. 3 hydroxyacyl Coa dehydratase   3R  3 hydroxyphenylhexanoyl CoA (RECOAH15)
   3 Hydroxyphenylhexanoyl CoA <-> H2O + Phenyl hexa 2 enoyl CoA  (cytosol)
   Genes: k79_241_65

65. R hydroxy phenyl acyl CoA thioesterase  Phenyl C60 (RHACOAEP60)
   3 Hydroxyphenylhexanoyl CoA + H2O -> 3 Hydroxy 6 phenylhexanoic acid + CoA + H+  (cytosol)

66. R 3 Hydroxyacid Acyl CoA Synthetase  Phenyl C60 (ACSPHACP60)
   3 Hydroxy 6 phenylhexanoic acid + ATP + CoA -> 3 Hydroxyphenylhexanoyl CoA + AMP + Diphosphate  (cytosol)
   Genes: k79_227_24

67. R  Hydroxyacyl CoANADP oxidoreductase (RHACOARP70)
   3 Oxophenylheptanoyl CoA + H+ + NADPH <-> 3 Hydroxyphenylheptanoyl CoA + NADP+  (cytosol)
   Genes: k79_273_14

68. 3 hydroxyacyl Coa dehydratase   3R  3 hydroxyphenylheptanoyl CoA (RECOAH14)
   3 Hydroxyphenylheptanoyl CoA <-> H2O + Phenyl hepta 2 enoyl CoA  (cytosol)
   Genes: k79_241_65

69. R hydroxy phenyl acyl CoA thioesterase  Phenyl C70 (RHACOAEP70)
   3 Hydroxyphenylheptanoyl CoA + H2O -> 3 Hydroxy 7 phenylheptanoic acid + CoA + H+  (cytosol)

70. R 3 Hydroxyacid Acyl CoA Synthetase  Phenyl C70 (ACSPHACP70)
   3 Hydroxy 7 phenylheptanoic acid + ATP + CoA -> 3 Hydroxyphenylheptanoyl CoA + AMP + Diphosphate  (cytosol)
   Genes: k79_227_24

71. R  Hydroxyacyl CoANADP oxidoreductase (RHACOARP80)
   3 Oxophenyloctanoyl CoA + H+ + NADPH <-> 3 Hydroxyphenyloctanoyl CoA + NADP+  (cytosol)
   Genes: k79_273_14

72. 3 hydroxyacyl Coa dehydratase   3R  3 hydroxyphenyloctanoyl CoA (RECOAH13)
   3 Hydroxyphenyloctanoyl CoA <-> H2O + Phenyl octa 2 enoyl CoA  (cytosol)
   Genes: k79_241_65

73. R hydroxy phenyl acyl CoA thioesterase  Phenyl C80 (RHACOAEP80)
   3 Hydroxyphenyloctanoyl CoA + H2O -> 3 Hydroxy 8 phenyloctanoic acid + CoA + H+  (cytosol)

74. R 3 Hydroxyacid Acyl CoA Synthetase  Phenyl C80 (ACSPHACP80)
   3 Hydroxy 8 phenyloctanoic acid + ATP + CoA -> 3 Hydroxyphenyloctanoyl CoA + AMP + Diphosphate  (cytosol)
   Genes: k79_227_24

75. R  Hydroxyacyl CoANADP oxidoreductase (RHACOARP90)
   3 Oxophenylnonanoyl CoA + H+ + NADPH <-> 3 Hydroxyphenylnonanoyl CoA + NADP+  (cytosol)
   Genes: k79_273_14

76. 3 hydroxyacyl Coa dehydratase   3R  3 hydroxyphenylnonanoyl CoA (RECOAH12)
   3 Hydroxyphenylnonanoyl CoA <-> H2O + Phenyl nona 2 enoyl CoA  (cytosol)
   Genes: k79_241_65

77. R hydroxy phenyl acyl CoA thioesterase  Phenyl C90 (RHACOAEP90)
   3 Hydroxyphenylnonanoyl CoA + H2O -> 3 Hydroxy 9 phenylnonanoic acid + CoA + H+  (cytosol)

78. R 3 Hydroxyacid Acyl CoA Synthetase  Phenyl C90 (ACSPHACP90)
   3 Hydroxy 9 phenylnonanoic acid + ATP + CoA -> 3 Hydroxyphenylnonanoyl CoA + AMP + Diphosphate  (cytosol)
   Genes: k79_227_24

79. R  Hydroxyacyl CoANADP oxidoreductase (RHACOART60)
   3 Oxo 6 acetylthiohexanoyl CoA + H+ + NADPH <-> 3 Hydroxy 6 acetylthiohexanoyl CoA + NADP+  (cytosol)
   Genes: k79_273_14

80. 3 hydroxyacyl Coa dehydratase   3R  3 hydroxy 6 acetylthiohexanoyl CoA (RECOAH19)
   3 Hydroxy 6 acetylthiohexanoyl CoA <-> 6 acetylthiohex 2 enoyl CoA + H2O  (cytosol)
   Genes: k79_241_65

81. R hydroxy acetylthio acyl CoA thioesterase  Acetylthio C60 (RHACOAET60)
   3 Hydroxy 6 acetylthiohexanoyl CoA + H2O -> 3 Hydroxy 6acetylthiohexanoic acid + CoA + H+  (cytosol)

82. R 3 Hydroxyacid Acyl CoA Synthetase  Acetylthio C60 (ACSPHACT60)
   3 Hydroxy 6acetylthiohexanoic acid + ATP + CoA -> 3 Hydroxy 6 acetylthiohexanoyl CoA + AMP + Diphosphate  (cytosol)
   Genes: k79_227_24

83. R 3 Hydroxyacid Acyl CoA Synthetase  C101 (ACSPHAC101)
   3 Hydroxy 4Z decenic acid + ATP + CoA -> 3 Hydroxy 4Z decenoyl CoA + AMP + Diphosphate  (cytosol)
   Genes: k79_227_24

84. 3 hydroxyacyl Coa dehydratase   R  3 hydroxy  4Z  decenyl CoA (RECOAH26)
   3 Hydroxy 4Z decenoyl CoA <-> 2 trans 4 cis decadienoyl CoA + H2O  (cytosol)
   Genes: k79_241_65

85. R hydroxy phenyl acyl CoA thioesterase  C101 (RHACOAEP101)
   3 Hydroxy 4Z decenoyl CoA + H2O -> 3 Hydroxy 4Z decenic acid + CoA + H+  (cytosol)

86. R 3 Hydroxyacid Acyl CoA Synthetase  C160 (ACSPHAC160)
   3 Hydroxyhexadecanoic acid + ATP + CoA -> 3 Hydroxyhexadecanoyl CoA + AMP + Diphosphate  (cytosol)
   Genes: k79_227_24

87. 3 hydroxyacyl Coa dehydratase   3R  3 hydroxyhexadecanoyl CoA (RECOAH7)
   3 Hydroxyhexadecanoyl CoA <-> H2O + Trans-Hexadec-2-enoyl-CoA  (cytosol)
   Genes: k79_241_65

88. R hydroxy acyl CoA thioesterase  C160 (RHACOAE160)
   3 Hydroxyhexadecanoyl CoA + H2O -> 3 Hydroxyhexadecanoic acid + CoA + H+  (cytosol)

89. R 3 Hydroxyacid Acyl CoA Synthetase  C50 (ACSPHAC50)
   3 Hydroxypentanoic acid + ATP + CoA -> 3 Hydroxpypentoyl CoA + AMP + Diphosphate  (cytosol)
   Genes: k79_227_24

90. 3 hydroxyacyl Coa dehydratase   3R  3 hydroxypentanoyl CoA (RECOAH8)
   3 Hydroxpypentoyl CoA <-> H2O + Pent-2-enoyl-CoA  (cytosol)
   Genes: k79_241_65

91. R hydroxy acyl CoA thioesterase  C50 (RHACOAE50)
   3 Hydroxpypentoyl CoA + H2O -> 3 Hydroxypentanoic acid + CoA + H+  (cytosol)

92. R 3 Hydroxyacid Acyl CoA Synthetase  Acetylthio C40 (ACSPHACT40)
   3 Hydroxy 4 acetylthiobutanoic acid + ATP + CoA -> 3 Hydroxy 4 acetylthiobutanyl CoA + AMP + Diphosphate  (cytosol)
   Genes: k79_227_24

93. 3 hydroxyacyl Coa dehydratase   3R  3 hydroxy 4 acetylthiobutanoyl CoA (RECOAH20)
   3 Hydroxy 4 acetylthiobutanyl CoA <-> 4 acetylthiobut 2 enoyl CoA + H2O  (cytosol)
   Genes: k79_241_65

94. R hydroxy acetylthio acyl CoA thioesterase  Acetylthio C40 (RHACOAET40)
   3 Hydroxy 4 acetylthiobutanyl CoA + H2O -> 3 Hydroxy 4 acetylthiobutanoic acid + CoA + H+  (cytosol)

Genes: k79_227_24, k79_241_65, k79_273_14